A KEGG organism pathway
Organism: Salmonella enterica subsp. enterica serovar Javiana (Prokaryotes > Bacteria > Enterobacteria > Salmonella)
Derived from the reference map by orthology, which does not show that the pathway is active here.

Reaction sequence 1:
1. D-Fructose 6-phosphate <=> D-Mannose 6-phosphate. D-Mannose 6-phosphate <=> D-Fructose 6-phosphate (R00772, EC 5.3.1.8). Catalysed by mannose-6-phosphate isomerase: CFSAN001992_04245.
2. D-Mannose 6-phosphate <=> D-Mannose 1-phosphate (R01818, EC 5.4.2.8). Catalysed by phosphomannomutase: CFSAN001992_00900, CFSAN001992_01015.
3. D-Mannose 1-phosphate => GDP-mannose. GTP + D-Mannose 1-phosphate <=> Diphosphate + GDP-mannose (R00885, EC 2.7.7.13). Catalysed by mannose-1-phosphate guanylyltransferase: cpsB (CFSAN001992_00895), CFSAN001992_01010.

Reaction sequence 2:
1. GDP-mannose => GDP-4-dehydro-6-deoxy-D-mannose. GDP-mannose <=> GDP-4-dehydro-6-deoxy-D-mannose + H2O (R00888, EC 4.2.1.47). Catalysed by GDPmannose 4,6-dehydratase: CFSAN001992_00875.
2. GDP-4-dehydro-6-deoxy-D-mannose => GDP-L-fucose. GDP-L-fucose + NADP+ <=> GDP-4-dehydro-6-deoxy-D-mannose + NADPH + H+ (R05692, EC 1.1.1.271). Catalysed by GDP-L-fucose synthase: CFSAN001992_00880.

Further reactions:
- D-Fructose => D-Fructose 6-phosphate. ATP + D-Fructose <=> ADP + D-Fructose 6-phosphate (R00760, EC 2.7.1.4). Catalysed by fructokinase: CFSAN001992_09230.
- D-Fructose 6-phosphate => D-Fructose 1,6-bisphosphate. ATP + D-Fructose 6-phosphate <=> ADP + D-Fructose 1,6-bisphosphate (R00756, EC 2.7.1.11). Catalysed by 6-phosphofructokinase 1: CFSAN001992_13375; 6-phosphofructokinase 2: CFSAN001992_04965.
- D-Fructose 1,6-bisphosphate => D-Fructose 6-phosphate. D-Fructose 1,6-bisphosphate + H2O <=> D-Fructose 6-phosphate + Orthophosphate (R00762, EC 3.1.3.11). Catalysed by fructose-1,6-bisphosphatase II: glpX (CFSAN001992_13265), CFSAN001992_18175; fructose-1,6-bisphosphatase I: CFSAN001992_11800.
- D-Fructose 1,6-bisphosphate <=> D-Glyceraldehyde 3-phosphate. D-Fructose 1,6-bisphosphate <=> Glycerone phosphate + D-Glyceraldehyde 3-phosphate (R01068, EC 4.1.2.13). Catalysed by fructose-bisphosphate aldolase, class II: CFSAN001992_18225; fructose-bisphosphate aldolase, class I: CFSAN001992_00660.
- D-Glyceraldehyde 3-phosphate <=> Glycerone phosphate (R01015, EC 5.3.1.1). Catalysed by triosephosphate isomerase (TIM): tpiA (CFSAN001992_13285).
- D-Fructose 1-phosphate <=> Glycerone phosphate + D-Glyceraldehyde (R02568, EC 4.1.2.13). Catalysed by fructose-bisphosphate aldolase, class II: CFSAN001992_18225; fructose-bisphosphate aldolase, class I: CFSAN001992_00660.
- D-Fructose 1-phosphate => D-Fructose 1,6-bisphosphate. ATP + D-Fructose 1-phosphate <=> ADP + D-Fructose 1,6-bisphosphate (R13203, EC 2.7.1.56). Catalysed by 1-phosphofructokinase: fruK (CFSAN001992_00335).
- D-Fructose => D-Fructose 1-phosphate. Protein N(pi)-phospho-L-histidine + D-Fructose <=> Protein histidine + D-Fructose 1-phosphate (R03232, EC 2.7.1.202). Catalysed by fructose PTS system EIIBC or EIIC component: CFSAN001992_00340, CFSAN001992_14350, CFSAN001992_17260.
- D-Mannose => D-Mannose 6-phosphate. Protein N(pi)-phospho-L-histidine + D-Mannose <=> Protein histidine + D-Mannose 6-phosphate (R02630, EC 2.7.1.191). Catalysed by mannose PTS system EIIAB component: CFSAN001992_02325; mannose PTS system EIIC component: CFSAN001992_02320; mannose PTS system EIID component: CFSAN001992_02315.
- 2-(alpha-D-Mannosyl)-3-phosphoglycerate => 2-O-(alpha-D-Mannosyl)-D-glycerate. 2-(alpha-D-Mannosyl)-3-phosphoglycerate + H2O <=> 2-O-(alpha-D-Mannosyl)-D-glycerate + Orthophosphate (R05790, EC 3.1.3.70). Catalysed by mannosyl-3-phosphoglycerate phosphatase: CFSAN001992_01530.
- L-Rhamnose <=> L-Rhamnulose (R02437, EC 5.3.1.14). Catalysed by L-rhamnose isomerase: CFSAN001992_13465.
- L-Rhamnulose => L-Rhamnulose 1-phosphate. ATP + L-Rhamnulose <=> ADP + L-Rhamnulose 1-phosphate (R03014, EC 2.7.1.5). Catalysed by rhamnulokinase: rhaB (CFSAN001992_13460).
- L-Rhamnulose 1-phosphate => (S)-Lactaldehyde + Glycerone phosphate. L-Rhamnulose 1-phosphate <=> Glycerone phosphate + (S)-Lactaldehyde (R02263, EC 4.1.2.19). Catalysed by rhamnulose-1-phosphate aldolase: CFSAN001992_13470.
- alpha-D-Glucose <=> D-Fructose (R00878, EC 5.3.1.5). Catalysed by xylose isomerase: CFSAN001992_15340.
- D-Sorbitol => Sorbitol 6-phosphate. Protein N(pi)-phospho-L-histidine + D-Sorbitol <=> Protein histidine + Sorbitol 6-phosphate (R05820, EC 2.7.1.198). Catalysed by glucitol/sorbitol PTS system EIIA component: CFSAN001992_19365; glucitol/sorbitol PTS system EIIB component: srlE (CFSAN001992_19370); glucitol/sorbitol PTS system EIIC component: srlA (CFSAN001992_19375).
- Sorbitol 6-phosphate <=> Sorbose 1-phosphate. Sorbitol 6-phosphate + NADP+ <=> Sorbose 1-phosphate + NADPH + H+ (R03234, EC 1.1.1.-). Catalysed by L-sorbose 1-phosphate reductase: CFSAN001992_18170.
- Sorbitol 6-phosphate <=> D-Fructose 6-phosphate. Sorbitol 6-phosphate + NAD+ <=> D-Fructose 6-phosphate + NADH + H+ (R07133, EC 1.1.1.140). Catalysed by sorbitol-6-phosphate 2-dehydrogenase: CFSAN001992_19360.
- L-Fucose <=> L-Fuculose (R03163, EC 5.3.1.25, 5.3.1.3). Catalysed by L-fucose/D-arabinose isomerase: fucI (CFSAN001992_18685).
- L-Fuculose => L-Fuculose 1-phosphate. ATP + L-Fuculose <=> ADP + L-Fuculose 1-phosphate (R03241, EC 2.7.1.51). Catalysed by L-fuculokinase: CFSAN001992_18680.
- L-Fuculose 1-phosphate => (S)-Lactaldehyde + Glycerone phosphate. L-Fuculose 1-phosphate <=> Glycerone phosphate + (S)-Lactaldehyde (R02262, EC 4.1.2.17). Catalysed by L-fuculose-phosphate aldolase: CFSAN001992_18695.
- alpha-L-Fucopyranose <=> beta-L-Fucopyranose (R10764, EC 5.1.3.29). Catalysed by L-fucose mutarotase: fucU (CFSAN001992_18675).
- D-Mannitol 1-phosphate <=> D-Fructose 6-phosphate. D-Mannitol 1-phosphate + NAD+ <=> D-Fructose 6-phosphate + NADH + H+ (R00758, EC 1.1.1.17). Catalysed by mannitol-1-phosphate 5-dehydrogenase: CFSAN001992_15210.
- D-Mannitol 1-phosphate <=> Mannitol. D-Mannitol 1-phosphate + H2O <=> Mannitol + Orthophosphate (R02167, EC 3.1.3.22). Catalysed by mannitol-1-/sugar-/sorbitol-6-phosphatase: CFSAN001992_21915; mannitol-1-/sugar-/sorbitol-6-/2-deoxyglucose-6-phosphatase: CFSAN001992_04985.
- Mannitol => D-Mannitol 1-phosphate. Protein N(pi)-phospho-L-histidine + Mannitol <=> Protein histidine + D-Mannitol 1-phosphate (R02704, EC 2.7.1.197). Catalysed by mannitol PTS system EIIA component: cmtB (CFSAN001992_18160); mannitol PTS system EIICBA or EIICB component: CFSAN001992_15215, CFSAN001992_18165.

This pathway is Fructose and mannose metabolism - Salmonella enterica subsp. enterica serovar Javiana.
KEGG pathway senj00051
Class: Metabolism > Carbohydrate metabolism

Modules complete in this genome:
- GDP-L-Fuc biosynthesis, GDP-Man => GDP-L-Fuc (M01016)
- GDP-Man biosynthesis, Fru-6P => GDP-Man (M01000)
